Tryptophan metabolism in Escherichia coli DEC12A
Subsystem of AGORA2 Escherichia coli DEC12A, a genome-scale metabolic model of Escherichia coli DEC12A, version 2.01. It holds 18 reactions and 26 genes.

reaction | equation | compartment | EC | gene rule | PMID
5-Hydroxy-L-Tryptophan Decarboxy-Lyase | 5-hydroxy-L-tryptophan + H+ -> CO2 + Serotonin | cytosol | 4.1.1.28 | BE86_RS03760 or WP_001005579.1 | -
5-Hydroxykynurenamine Decarboxy-Lyase | 5-hydroxykynurenine + H+ -> 5-Hydroxykynurenamine + CO2 | cytosol | 4.1.1.28 | BE86_RS03760 or WP_001005579.1 | -
Acetyl Coenzyme A C-Acetyltransferase | 2 Acetyl-CoA <-> Acetoacetyl-CoA + CoA | cytosol | 2.3.1.9 | (WP_000531954.1 or WP_000438743.1 or BE86_RS04375 or BE86_RS11910) or (WP_000656022.1 or BE86_RS11910 or BE86_RS04375 or BE86_RS09580) | -
anthranilate synthase | chorismate + L-glutamine -> anthranilate + L-glutamate + H+ + Pyruvate | cytosol | 4.1.3.27 | 868191.3.1501_2_5.peg or 868191.3.1502_1.peg | -
anthranilate phosphoribosyltransferase | anthranilate + 5-Phospho-alpha-D-ribose 1-diphosphate -> Diphosphate + N-(5-Phospho-D-ribosyl)anthranilate | cytosol | 2.4.2.18 | 868191.3.1501_2_5.peg | -
phosphoribosylanthranilate isomerase | N-(5-Phospho-D-ribosyl)anthranilate <-> 1-(2-Carboxyphenylamino)-1-deoxy-D-ribulose 5-phosphate | cytosol | 5.3.1.24 | 868191.3.1500_9_6.peg | -
indole-3-glycerol-phosphate synthase | 1-(2-Carboxyphenylamino)-1-deoxy-D-ribulose 5-phosphate + H+ -> C-(3-Indolyl)-glycerol 3-phosphate + CO2 + H2O | cytosol | 4.1.1.48 | 868191.3.1500_9_6.peg | -
tryptophan synthase (indoleglycerol phosphate) | C-(3-Indolyl)-glycerol 3-phosphate + L-serine -> Glyceraldehyde 3-phosphate + H2O + L-tryptophan | cytosol | 4.2.1.20 | 868191.3.1498_10.peg or 868191.3.1499_11.peg | -
(1S,2R)-1-C-(indol-3-yl)glycerol 3-phosphate | C-(3-Indolyl)-glycerol 3-phosphate <-> Glyceraldehyde 3-phosphate + Indole | cytosol | 4.2.1.20 | (BE86_RS17995 and BE86_RS17990) or BE86_RS22490 | -
tryptophan synthase (indole) | Indole + L-serine -> H2O + L-tryptophan | cytosol | 4.2.1.122, 4.2.1.20 | (BE86_RS17990 and BE86_RS17995) or BE86_RS22490 | -
L-Tryptophan Decarboxy-Lyase | H+ + L-tryptophan -> CO2 + Tryptamine | cytosol | 4.1.1.28 | WP_001005579.1 or BE86_RS03760 | -
Tryptophan 2-monooxygenase | O2 + L-tryptophan -> CO2 + H2O + Indole-3-acetamide | cytosol | 1.13.12.3 | - | -
Tryptophanase (L-tryptophan) irreversible | H2O + L-tryptophan -> Indole + Ammonium + Pyruvate | cytosol | - | - | -
anthranilate synthase 2 | chorismate + Ammonium -> anthranilate + H2O + H+ + Pyruvate | cytosol | 4.1.3.27 | (BE86_RS17980 and BE86_RS17975) or (BE86_RS22660 or WP_000052205.1) | -
5-(2-Formylethyl)-4,6-dihydroxypicolinate: NADP+ Oxidoreductase | 5-(beta-Formylethyl)-4,6-dihydroxypicolinate + H2O + NADP+ <-> 5-(beta-Carboxyethyl)-4,6-dihydroxypicolinate + 2 H+ + NADPH | cytosol | - | WP_001289165.1 or BE86_RS06500 or WP_000799956.1 | -
5-(2-Formylethyl)-4,6-dihydroxypicolinate: NAD+ Oxidoreductase | 5-(beta-Formylethyl)-4,6-dihydroxypicolinate + H2O + NAD+ <-> 5-(beta-Carboxyethyl)-4,6-dihydroxypicolinate + 2 H+ + NADH | cytosol | - | WP_000799956.1 or WP_001289165.1 or BE86_RS06500 | -
Catalase | 2 3-hydroxyanthranilate + 4 O2 -> Cinnavalininate + 2 Hydrogen peroxide + 4 H+ + 2 superoxide | cytosol | 1.11.1.6 | BE86_RS15760 or BE86_RS03825 | -
Picolinic Acid Decarboxylase | cis,cis-2-amino-3-(3-oxoprop-1-enyl)but-2-enedioate + H+ -> 2-aminomuconate 6-semialdehyde(1-) + CO2 | cytosol | 4.1.1.45 | WP_001265681.1 | -